One subsystem of MGYG000311145.gff (ParkinsonLab/ChickenGIT_modeling), a genome-scale metabolic model of an organism or community that the file does not name: 3 reactions and 1 gene.

1. 3-Oxopropanoate:NAD+ oxidoreductase (decarboxylating, CoA-acetylating), EC 1.2.1.18
   NAD + CoA + 3-Oxopropanoate => NADH + Acetyl-CoA + CO2  (cytosol)
   Genes: MGYG000311145_19_13905_15338
   KEGG R00705; MetaNetX MNXR101665

2. 3-Oxopropanoate:NADP+ oxidoreductase (decarboxylating, CoA-acetylating), EC 1.2.1.18
   CoA + NADP + 3-Oxopropanoate => Acetyl-CoA + NADPH + CO2  (cytosol)
   Genes: MGYG000311145_19_13905_15338
   KEGG R00706; MetaNetX MNXR106650

3. 3-oxopropanoate:NADP+ oxidoreductase (CoA-malonylating), EC 1.2.1.18
   CoA + NADP + 3-Oxopropanoate <=> H+ + NADPH + Malonyl-CoA  (cytosol)
   Genes: MGYG000311145_19_13905_15338
   KEGG R00740; MetaNetX MNXR106663

Subsystem: myo-inositol degradation I